Path2Models BMID000000140350: Lysine degradation
Organism: Clavibacter michiganensis subsp. michiganensis (strain NCPPB 382)
5 reactions and 5 genes.
The model assigns no subsystems; reactions are grouped by the KEGG pathway of their KEGG reaction, so a group may be only a fragment of its pathway. Arrows are two-way because the pipeline did not curate directions.

1. 2-Oxoadipate:lipoamde 2-oxidoreductase(decarboxylating and acceptor-succinylating), EC 1.2.4.2
   2 H(+) + 2-oxoadipate(2-) + Enzyme N6-(lipoyl)lysine <-> CO(2) + [Dihydrolipoyllysine-residue succinyltransferase] S-glutaryldihydrolipoyllysine  (intracellular)
   Genes: CMM_1322

2. Glutaryl-CoA:dihydrolipoamide S-succinyltransferase, EC 2.3.1.61
   dihydrolipoylprotein + glutaryl-CoA(5-) <-> CoA + [Dihydrolipoyllysine-residue succinyltransferase] S-glutaryldihydrolipoyllysine  (intracellular)
   Genes: CMM_1641

3. Glutaryl-CoA:(acceptor) 2,3-oxidoreductase (decarboxylating), EC 1.3.8.6, 1.3.99.7
   CO(2) + crotonoyl-CoA(4-) + a reduced electron-transfer flavoprotein <-> Electron-transferring flavoprotein + glutaryl-CoA(5-)  (intracellular)
   Genes: CMM_1026

4. Butanoyl-CoA:(acceptor) 2,3-oxidoreductase, EC 1.3.1.44, 1.3.8.1, 1.3.99.2
   H(+) + NADH(2-) + crotonoyl-CoA(4-) <-> butanoyl-CoA + NAD(+)  (intracellular)
   Genes: CMM_0813

5. (S)-3-Hydroxybutanoyl-CoA:NAD+ oxidoreductase, EC 1.1.1.157, 1.1.1.211, 1.1.1.35
   H(+) + NADH(2-) + acetoacetyl-CoA(4-) <-> (S)-3-hydroxybutanoyl-CoA(4-) + NAD(+)  (intracellular)
   Genes: CMM_0206